Organism: Rattus norvegicus
Category: Metabolic

Summary:
A triglyceride (TG, triacylglycerol, TAG, or triacylglyceride) is an ester derived from glycerol and three fatty acids. Triglycerides are the main constituents of body fat in humans and other animals, as well as vegetable fat. They are also present in the blood to enable the bidirectional transference of adipose fat and blood glucose from the liver, and are a major component of human skin oils (Wikipedia). De novo biosynthesis of triglycerides is also known as the phosphatidic acid pathway, and it is mainly associated with the liver and adipose tissue. All membrane-localized enzymes are coloured dark green in the image. First, dihydroxyacetone phosphate (or glycerone phosphate) from glycolysis is used by the cytosolic enzyme glycerol-3-phosphate dehydrogenase [NAD(+)] to synthesize sn-glycerol 3-phosphate. Second, the mitochondrial outer membrane enzyme glycerol-3-phosphate acyltransferase esterifies an acyl-group to the sn-1 position of sn-glycerol 3-phosphate to form 1-acyl-sn-glycerol 3-phosphate (lysophosphatidic acid or LPA). The next three steps are localized to the endoplasmic reticulum membrane. The enzyme 1-acyl-sn-glycerol-3-phosphate acyltransferase converts LPA into phosphatidic acid (1,2-diacyl-sn-glycerol 3-phosphate) by esterifying an acyl-group to the sn-2 position of the glycerol backbone. Next, magnesium-dependent phosphatidate phosphatase catalyzes the conversion of phosphatidic acid into diacylglycerol. Last, the enzyme diacylglycerol O-acyltransferase synthesizes triacylglycerol from diacylglycerol and a fatty acyl-CoA.

Reactions and transport:
1. NADH + Dihydroxyacetone phosphate + Hydrogen Ion => NAD + Glycerol 3-phosphate; catalyst: Glycerol-3-phosphate dehydrogenase [NAD(+)], cytoplasmic (Gpd1l)
2. Gondoyl-CoA + Glycerol 3-phosphate => Coenzyme A + LPA(20:1(11Z)/0:0); catalyst: Glycerol-3-phosphate acyltransferase 2, mitochondrial (Gpat2)
3. Transport: LPA(20:1(11Z)/0:0) [Mitochondrial Outer Membrane] => LPA(20:1(11Z)/0:0) [Endoplasmic Reticulum Membrane]
4. LPA(20:1(11Z)/0:0) + Meadoyl-CoA => Coenzyme A + PA(20:1(11Z)/20:3(5Z,8Z,11Z)); catalyst: 1-acylglycerol-3-phosphate O-acyltransferase 1
5. Water + PA(20:1(11Z)/20:3(5Z,8Z,11Z)) => DG(20:1(11Z)/20:3(5Z,8Z,11Z)/0:0) + Phosphate; catalyst: Lipin 2
6. Clupanodonoyl-CoA + DG(20:1(11Z)/20:3(5Z,8Z,11Z)/0:0) => Coenzyme A + TG(20:1(11Z)/20:3(5Z,8Z,11Z)/22:5(7Z,10Z,13Z,16Z,19Z)); catalyst: Diacylglycerol O-acyltransferase (Dgat1)

Linked pathways:
Glycolysis via Dihydroxyacetone phosphate

Proteins:
Glycerol-3-phosphate dehydrogenase [NAD(+)] (Gpd1l, D3ZAP9); Glycerol-3-phosphate acyltransferase 2, mitochondrial (Gpat2, D3ZI76); 1-acylglycerol-3-phosphate O-acyltransferase 1; Lipin 2; Diacylglycerol O-acyltransferase 1 (Dgat1, Q9ERM3)

Metabolites:
Clupanodonoyl-CoA; Coenzyme A; DG(20:1(11Z)/20:3(5Z,8Z,11Z)/0:0); Dihydroxyacetone phosphate; Glycerol 3-phosphate; Gondoyl-CoA; Hydrogen Ion; LPA(20:1(11Z)/0:0); Meadoyl-CoA; NAD; NADH; PA(20:1(11Z)/20:3(5Z,8Z,11Z)); Phosphate; TG(20:1(11Z)/20:3(5Z,8Z,11Z)/22:5(7Z,10Z,13Z,16Z,19Z)); Water

Pathway: De Novo Triacylglycerol Biosynthesis TG(20:1(11Z)/20:3(5Z,8Z,11Z)/22:5(7Z,10Z,13Z,16Z,19Z)) (SMP0091650, PW092671)